AGORA 1.03 Pseudomonas monteilii QM: Fructose and mannose metabolism
Organism: Pseudomonas monteilii QM
9 reactions and 9 genes.

reaction | equation | compartment | EC | gene rule | PMID
D-Fructose 1-Phosphate D-Glyceraldehyde-3-Phosphate-Lyase | D-Fructose 1-phosphate <=> Dihydroxyacetone phosphate + D-Glyceraldehyde | cytosol | 4.1.2.13 | g.24403.CDS.1530 | -
Rhamnulose-1-phosphate aldolase | L-Rhamnulose 1-phosphate <=> Dihydroxyacetone phosphate + (S)-lactaldehyde | cytosol | 4.1.2.19 | g.24403.CDS.3032 | -
Triokinase | ATP + D-Glyceraldehyde => ADP + Glyceraldehyde 3-phosphate + H+ | cytosol | 2.7.1.28 | g.24403.CDS.4533 | -
Fucokinase | ATP + L-fucose => ADP + L-Fucose 1-phosphate + H+ | cytosol | 2.7.1.52 | g.24403.CDS.2799 | -
Mannose-1-Phosphate Guanylyltransferase (GDP) | GDP + H+ + D-Mannose 1-phosphate => GDP-alpha-D-mannose(2-) + phosphate | cytosol | 2.7.7.22 | ((g.24403.CDS.2733)) or ((g.24403.CDS.2733)) | -
GDP-D-mannose:NAD+ 6-oxidoreductase | GDP-alpha-D-mannose(2-) + H2O + 2 NAD+ <=> GDP-D-mannuronate + 3 H+ + 2 NADH | cytosol | - | ((g.24403.CDS.2058)) or ((g.24403.CDS.2058)) | -
Mannose-6-Phosphate Isomerase | D-Mannose 6-phosphate <=> D-Fructose 6-phosphate | cytosol | 5.3.1.8 | g.24403.CDS.3101 or g.24403.CDS.2733 or g.24403.CDS.1926 | -
D-Fructose-6-phosphate D-erythrose-4-phosphate-lyase | D-Fructose 6-phosphate + phosphate => Acetyl phosphate + D-Erythrose 4-phosphate + H2O | cytosol | - | g.24403.CDS.3032 | -
xylose isomerase | D-glucose <=> D-Fructose | cytosol | 5.3.1.5 | g.24403.CDS.1036 | -

Genes: g.24403.CDS.2058, g.24403.CDS.3032, g.24403.CDS.1530, g.24403.CDS.2799, g.24403.CDS.2733, g.24403.CDS.3101, g.24403.CDS.1926, g.24403.CDS.4533, g.24403.CDS.1036